Organism: Rattus norvegicus
Category: Metabolite Pathway / Metabolic
Propagated by homology from SMP0019873

Reactions among these elements
1. Dihydroxyacetone phosphate + NADH => Glycerol 3-phosphate + NAD; catalyst: Glycerol-3-phosphate dehydrogenase [NAD(+)], cytoplasmic
2. Docosanoyl-CoA + Glycerol 3-phosphate => Coenzyme A + LysoPA(22:0/0:0); catalyst: Glycerol-3-phosphate acyltransferase (Gpat2)
3. LysoPA(22:0/0:0) + Arachidonyl-CoA => Coenzyme A + PA(22:0/20:4(5Z,8Z,11Z,14Z)); catalyst: 1-Acyl-sn-glycerol-3-phosphate acyltransferase
4. PA(22:0/20:4(5Z,8Z,11Z,14Z)) + Water => DG(22:0/20:4(5Z,8Z,11Z,14Z)/0:0) + Phosphate; catalyst: Phosphatidate phosphatase
5. DG(22:0/20:4(5Z,8Z,11Z,14Z)/0:0) + Docosahexaenoyl-CoA => TG(22:0/20:4(5Z,8Z,11Z,14Z)/22:6(4Z,7Z,10Z,13Z,16Z,19Z)) + Coenzyme A; catalyst: Diacylglycerol O-acyltransferase

Proteins
Glycerol-3-phosphate dehydrogenase [NAD(+)], cytoplasmic (Gpd1, Q5I0F4)

Metabolites
Arachidonyl-CoA; Coenzyme A; DG(22:0/20:4(5Z,8Z,11Z,14Z)/0:0); Dihydroxyacetone phosphate; Docosahexaenoyl-CoA; Docosanoyl-CoA; Glycerol 3-phosphate; Hydrogen Ion; LysoPA(22:0/0:0); NAD; NADH; PA(22:0/20:4(5Z,8Z,11Z,14Z)); Phosphate; TG(22:0/20:4(5Z,8Z,11Z,14Z)/22:6(4Z,7Z,10Z,13Z,16Z,19Z)); Water

Summary
A triglyceride (TG, triacylglycerol, TAG, or triacylglyceride) is an ester derived from glycerol and three fatty acids. Triglycerides are the main constituents of body fat in humans and other animals, as well as vegetable fat. They are also present in the blood to enable the bidirectional transference of adipose fat and blood glucose from the liver, and are a major component of human skin oils. (Wikipedia) De novo biosynthesis of triglycerides is also known as the phosphatidic acid pathway, and it is mainly associated with the liver and adipose tissue. All membrane-localized enzymes are coloured dark green in the image. First, dihydroxyacetone phosphate (or glycerone phosphate) from glycolysis is used by the cytosolic enzyme glycerol-3-phosphate dehydrogenase [NAD(+)] to synthesize sn-glycerol 3-phosphate. Second, the mitochondrial outer membrane enzyme glycerol-3-phosphate acyltransferase esterifies an acyl-group to the sn-1 position of sn-glycerol 3-phosphate to form 1-acyl-sn-glycerol 3-phosphate (lysophosphatidic acid or LPA). The next three steps are localized to the endoplasmic reticulum membrane. The enzyme 1-acyl-sn-glycerol-3-phosphate acyltransferase converts LPA into phosphatidic acid (1,2-diacyl-sn-glycerol 3-phosphate) by esterifying an acyl-group to the sn-2 position of the glycerol backbone. Next, magnesium-dependent phosphatidate phosphatase catalyzes the conversion of phosphatidic acid into diacylglycerol. Last, the enzyme diacylglycerol O-acyltransferase synthesizes triacylglycerol from diacylglycerol and a fatty acyl-CoA.

References
PMID 15057822, PMID 22673903

Pathway: De Novo Triacylglycerol Biosynthesis TG(22:0/20:4(5Z,8Z,11Z,14Z)/22:6(4Z,7Z,10Z,13Z,16Z,19Z)) (SMP0169717)